Citrate cycle (TCA cycle) in Truepera sp. bin119
Subsystem of 1919250.0 (lanl/friendlyNets), a genome-scale metabolic model of Truepera sp. bin119. It holds 12 reactions and 14 genes.
The model file names no subsystems; reactions are grouped by the subsystem or pathway that their identifiers have in BiGG, VMH, KEGG or MetaCyc, so a group may be only a fragment of its pathway.

reaction | equation | compartment | EC | gene rule | PMID
(S)-malate:NAD+ oxidoreductase | L-Malate + NAD <-> NADH + Oxaloacetate + H+ | cytosol | 1.1.1.299, 1.1.1.37 | MCY4353619.1 or MCY4355579.1 or MCY4353164.1 or MCY4355734.1 | -
acetyl-CoA:oxaloacetate C-acetyltransferase (thioester-hydrolysing) | H2O + Acetyl-CoA + Oxaloacetate -> CoA + H+ + Citrate | cytosol | 2.3.3.1, 2.3.3.16, 2.3.3.3 | MCY4353557.1 | -
citrate hydro-lyase (cis-aconitate-forming) | Citrate <-> H2O + cis-Aconitate | cytosol | 4.2.1.3, 4.2.1.4 | MCY4355675.1 | -
isocitrate hydro-lyase (cis-aconitate-forming) | Isocitrate <-> cis-Aconitate + H2O | cytosol | 4.2.1.3 | MCY4355675.1 | -
Succinate:CoA ligase (ADP-forming) | ATP + CoA + Succinate -> ADP + Phosphate + Succinyl-CoA | cytosol | 6.2.1.5 | MCY4355718.1 and MCY4355719.1 | -
succinyl-CoA:enzyme N6-(dihydrolipoyl)lysine S-succinyltransferase | Succinyl-CoA + Dihydrolipoamide <-> CoA + S-Succinyldihydrolipoamide | cytosol | 2.3.1.61 | MCY4354766.1 | -
3-Carboxy-1-hydroxypropyl-ThPP:lipoamde | 3-Carboxy-1-hydroxypropyl-ThPP + Lipoamide <-> S-Succinyldihydrolipoamide + TPP | cytosol | 1.2.4.2 | MCY4354767.1 | -
2-Oxoglutarate:Thiamin diphosphate 2-oxidoreductase(decarboxylating | 2-Oxoglutarate + TPP + H+ -> CO2 + 3-Carboxy-1-hydroxypropyl-ThPP | cytosol | 1.2.4.2 | MCY4354767.1 | -
(S)-malate hydro-lyase (fumarate-forming) | L-Malate <-> H2O + Fumarate | cytosol | 4.2.1.2 | MCY4353417.1 | -
Isocitrate:NADP+ oxidoreductase (decarboxylating) | Isocitrate + NADP <-> NADPH + H+ + Oxalosuccinate | cytosol | 1.1.1.42 | MCY4355292.1 | -
oxalosuccinate carboxy-lyase (2-oxoglutarate-forming) | Oxalosuccinate + H+ -> 2-Oxoglutarate + CO2 | cytosol | 1.1.1.42, 4.1.1.- | MCY4355292.1 | -
2-oxoglutarate:ferredoxin oxidoreductase (decarboxylating) | CoA + 2-Oxoglutarate + 2 Oxidizedferredoxin -> CO2 + H+ + Succinyl-CoA + 2 Reducedferredoxin | cytosol | 1.2.7.3 | MCY4355268.1 or MCY4355269.1 or MCY4355269.1 | -

Genes: MCY4355292.1, MCY4354767.1, MCY4354766.1, MCY4353619.1, MCY4355579.1, MCY4353164.1, MCY4355734.1, MCY4355718.1, MCY4355719.1, MCY4353417.1, MCY4355675.1, MCY4353557.1, MCY4355268.1, MCY4355269.1